OptFlux repository model iSS884: Glycan biosynthesis
Organism: an organism that the file does not name
1 reaction.

1. Transferases (r334)
   G00144 + Palmitoyl-CoA_C37H66N7O17P3S <-> CoA_C21H36N7O16P3S + G00145  (cytosol)